KBase model GCF_000210915.2: Cofactor and Prosthetic Group Biosynthesis
Organism: Halobacteriovorax marinus SJ
3 reactions and 4 genes.
The model file names no subsystems; reactions are grouped by the subsystem or pathway that their identifiers have in BiGG, VMH, KEGG or MetaCyc, so a group may be only a fragment of its pathway.

1. thiazole phosphate synthesis
   ATP + L-Tyrosine + L-Cysteine + 1-deoxy-D-xylulose5-phosphate => H2O + CO2 + PPi + AMP + L-Alanine + 2 H+ + 4-Methyl-5--2-phosphoethyl-thiazole + 4-Hydroxy-benzylalcohol  (cytosol)
   Genes: BMS_RS17195 and BMS_RS15535 and BMS_RS17355 and BMS_RS10045

2. S-adenosylmethione:2-demethylmenaquinone methyltransferase
   S-Adenosyl-L-methionine + 2-Demethylmenaquinone 8 => S-Adenosyl-homocysteine + H+ + Menaquinone 8  (cytosol)

3. 4-amino-2-methyl-5-phosphomethylpyrimidine synthetase
   H2O + NAD + AIR => NADH + 2 Formate + 4 H+ + 4-Amino-5-phosphomethyl-2-methylpyrimidine  (cytosol)

Genes: BMS_RS17195, BMS_RS15535, BMS_RS17355, BMS_RS10045